# Cardiolipin Biosynthesis CL(18:1(9Z)/20:3(11Z,14Z,17Z)/14:0/14:0) (SMP0215339)

Organism: Homo sapiens
Category: Metabolic

## Reactions among these elements
1. Dihydroxyacetone phosphate + NADH => Glycerol 3-phosphate + NAD; catalysed by Glycerol-3-phosphate dehydrogenase [NAD(+)], cytoplasmic (GPD1)
2. Oleoyl-CoA + Glycerol 3-phosphate => Coenzyme A + LysoPA(18:1(9Z)/0:0); catalysed by Glycerol-3-phosphate acyltransferase (GPAM), glycerol-3-phosphate acyltransferase

## Proteins
Glycerol-3-phosphate dehydrogenase [NAD(+)], cytoplasmic (GPD1, P21695); 1-Acyl-sn-glycerol-3-phosphate acyltransferase epsilon (AGPAT5, Q9NUQ2); Phosphatidate cytidylyltransferase 2 (CDS2, O95674); CDP-diacylglycerol--glycerol-3-phosphate 3-phosphatidyltransferase, mitochondrial (PGS1, Q32NB8); Phosphatidylglycerophosphatase and protein-tyrosine phosphatase 1 (PTPMT1, Q8WUK0); Cardiolipin synthase (CRLS1, Q9UJA2); Glycerol-3-phosphate acyltransferase

## Genes in the diagram
GPAM

## Metabolites
CDP-DG(14:0/14:0); Coenzyme A; Cytidine monophosphate; Cytidine triphosphate; Dihydroxyacetone phosphate; Eicosatrienoyl-CoA; Glycerol 3-phosphate; Hydrogen Ion; LysoPA(18:1(9Z)/0:0); NAD; NADH; Oleoyl-CoA; PG(16:0/16:0); Phosphate; Pyrophosphate; Water

## Description
Cardiolipin (CL) is an important component of the inner mitochondrial membrane where it constitutes about 20% of the total lipid composition. It is essential for the optimal function of numerous enzymes that are involved in mitochondrial energy metabolism (Wikipedia). Cardiolipin biosynthesis occurs mainly in the mitochondria, but there also exists an alternative synthesis route for CDP-diacylglycerol that takes place in the endoplasmic reticulum. This second route may supplement this pathway. All membrane-localized enzymes are coloured dark green in the image. First, dihydroxyacetone phosphate (or glycerone phosphate) from glycolysis is used by the cytosolic enzyme glycerol-3-phosphate dehydrogenase [NAD(+)] to synthesize sn-glycerol 3-phosphate. Second, the mitochondrial outer membrane enzyme glycerol-3-phosphate acyltransferase esterifies an acyl-group to the sn-1 position of sn-glycerol 3-phosphate to form 1-acyl-sn-glycerol 3-phosphate (lysophosphatidic acid or LPA). Third, the enzyme 1-acyl-sn-glycerol-3-phosphate acyltransferase converts LPA into phosphatidic acid (PA or 1,2-diacyl-sn-glycerol 3-phosphate) by esterifying an acyl-group to the sn-2 position of the glycerol backbone. PA is then transferred to the inner mitochondrial membrane to continue cardiolipin synthesis. Fourth, magnesium-dependent phosphatidate cytidylyltransferase catalyzes the conversion of PA into CDP-diacylglycerol. Fifth, CDP-diacylglycerol--glycerol-3-phosphate 3-phosphatidyltransferase synthesizes phosphatidylglycerophosphate (PGP). Sixth, phosphatidylglycerophosphatase and protein-tyrosine phosphatase dephosphorylates PGP to form phosphatidylglycerol (PG). Last, cardiolipin synthase catalyzes the synthesis of cardiolipin by transferring a phosphatidyl group from a second CDP-diacylglycerol to PG. It requires a divalent metal cation cofactor.

## References
PMID 16678169, PMID 21173190, PMID 22409430, PMID 16460752, PMID 24549054, PMID 7772607, PMID 14702039, PMID 17974005